Cardiolipin Biosynthesis CL(i-13:0/a-25:0/i-16:0/i-20:0) (SMP0056755, PW057673)

Organism: Homo sapiens
Category: Disease

Summary
Cardiolipin (CL) is an important component of the inner mitochondrial membrane where it constitutes about 20% of the total lipid composition. It is essential for the optimal function of numerous enzymes that are involved in mitochondrial energy metabolism. (Wikipedia) Cardiolipin biosynthesis occurs mainly in the mitochondria, but there also exists an alternative synthesis route for CDP-diacylglycerol that takes place in the endoplasmic reticulum. This second route may supplement this pathway. All membrane-localized enzymes are coloured dark green in the image. First, dihydroxyacetone phosphate (or glycerone phosphate) from glycolysis is used by the cytosolic enzyme glycerol-3-phosphate dehydrogenase [NAD(+)] to synthesize sn-glycerol 3-phosphate. Second, the mitochondrial outer membrane enzyme glycerol-3-phosphate acyltransferase esterifies an acyl-group to the sn-1 position of sn-glycerol 3-phosphate to form 1-acyl-sn-glycerol 3-phosphate (lysophosphatidic acid or LPA). Third, the enzyme 1-acyl-sn-glycerol-3-phosphate acyltransferase converts LPA into phosphatidic acid (PA or 1,2-diacyl-sn-glycerol 3-phosphate) by esterifying an acyl-group to the sn-2 position of the glycerol backbone. PA is then transferred to the inner mitochondrial membrane to continue cardiolipin synthesis. Fourth, magnesium-dependent phosphatidate cytidylyltransferase catalyzes the conversion of PA into CDP-diacylglycerol. Fifth, CDP-diacylglycerol--glycerol-3-phosphate 3-phosphatidyltransferase synthesizes phosphatidylglycerophosphate (PGP). Sixth, phosphatidylglycerophosphatase and protein-tyrosine phosphatase dephosphorylates PGP to form phosphatidylglycerol (PG). Last, cardiolipin synthase catalyzes the synthesis of cardiolipin by transferring a phosphatidyl group from a second CDP-diacylglycerol to PG. It requires a divalent metal cation cofactor. Newly synthesized cardiolipins undergo remodeling, a process carried out by the enzyme tafazzin. A mutated tafazzin gene disrupts this post-synthetic remodeling and causes Barth syndrome (BTHS), an X-linked human disease (PMID: 16973164). BTHS patients seem to lack acyl specificity and consequently, many potential cardiolipin species can exist (PMID: 16226238).

Proteins
Phosphatidate cytidylyltransferase 2 (CDS2, O95674); Cardiolipin synthase (CRLS1, Q9UJA2); CDP-diacylglycerol--glycerol-3-phosphate 3-phosphatidyltransferase, mitochondrial (PGS1, Q32NB8); Glycerol-3-phosphate acyltransferase 1, mitochondrial (GPAM, Q9HCL2); Glycerol-3-phosphate dehydrogenase [NAD(+)], cytoplasmic (GPD1, P21695); Phosphatidylglycerophosphatase and protein-tyrosine phosphatase 1 (PTPMT1, Q8WUK0); 1-acyl-sn-glycerol-3-phosphate acyltransferase epsilon (AGPAT5, Q9NUQ2)

Metabolites
Anteisopentacosanoyl-CoA; CDP-DG(i-13:0/a-25:0); CDP-DG(i-16:0/i-20:0); CL(i-13:0/a-25:0/i-16:0/i-20:0); Coenzyme A; Cytidine monophosphate; Cytidine triphosphate; Dihydroxyacetone phosphate; Glycerol 3-phosphate; Hydrogen Ion; Isotridecanoyl-CoA; LPA(i-13:0/0:0); NAD; NADH; PA(i-13:0/a-25:0); PG(i-13:0/a-25:0); PGP(i-13:0/a-25:0); Phosphate; Pyrophosphate; Water

Reactions and transport
1. NADH + Dihydroxyacetone phosphate + Hydrogen Ion => NAD + Glycerol 3-phosphate; enzyme: Glycerol-3-phosphate dehydrogenase [NAD(+)], cytoplasmic (GPD1)
2. Isotridecanoyl-CoA + Glycerol 3-phosphate => Coenzyme A + LPA(i-13:0/0:0); enzyme: Glycerol-3-phosphate acyltransferase 1, mitochondrial (GPAM)
3. LPA(i-13:0/0:0) + Anteisopentacosanoyl-CoA => Coenzyme A + PA(i-13:0/a-25:0); enzyme: 1-acyl-sn-glycerol-3-phosphate acyltransferase epsilon (AGPAT5)
4. Cytidine triphosphate + PA(i-13:0/a-25:0) => CDP-DG(i-13:0/a-25:0) + Pyrophosphate; enzyme: Phosphatidate cytidylyltransferase 2 (CDS2); EC 2.7.7.41
5. CDP-DG(i-13:0/a-25:0) + Glycerol 3-phosphate => Cytidine monophosphate + PGP(i-13:0/a-25:0); enzyme: CDP-diacylglycerol--glycerol-3-phosphate 3-phosphatidyltransferase, mitochondrial (PGS1); EC 2.7.8.5
6. Water + PGP(i-13:0/a-25:0) => PG(i-13:0/a-25:0) + Phosphate; enzyme: Phosphatidylglycerophosphatase and protein-tyrosine phosphatase 1 (PTPMT1)
7. PG(i-13:0/a-25:0) + CDP-DG(i-16:0/i-20:0) => Cytidine monophosphate + CL(i-13:0/a-25:0/i-16:0/i-20:0); enzyme: Cardiolipin synthase (CRLS1)

Linked pathways
Glycolysis via Dihydroxyacetone phosphate

References
PMID 16678169, PMID 21173190, PMID 22409430, PMID 18238778, PMID 16460752, PMID 24549054, PMID 7772607, PMID 14702039, PMID 17974005